One subsystem of GCA_000156175.1 (dienerlab/2026_strain_course), a genome-scale metabolic model of an organism or community that the file does not name: 23 reactions and 3 genes.

- ATP + Acetate ⇌ ADP + Acetylphosphate in the cytosol. ATP:acetate phosphotransferase (EC 2.7.2.1), encoded by GG692710_1_51.
- NAD + Ethanol ⇌ H+ + NADH + Acetaldehyde in the cytosol. Ethanol:NAD+ oxidoreductase (EC 1.1.1.1), encoded by GG692710_1_471.
- Phosphate + Propionyl-CoA ⇌ CoA + Propionyl phosphate in the cytosol. propanoyl-CoA:phosphate propanoyltransferase (EC 2.3.1.222), encoded by GG692710_1_52.
- ATP + Propionate ⇌ ADP + Propionyl phosphate in the cytosol. ATP:propanoate phosphotransferase (EC 2.7.2.15, 2.7.2.1), encoded by GG692710_1_51.
- NAD + Glycerol ⇌ H+ + NADH + D-Glyceraldehyde in the cytosol. Glycerol:NAD+ oxidoreductase (EC 1.1.1.1), encoded by GG692710_1_471.
- ATP + Butyrate ⇌ ADP + Butanoylphosphate in the cytosol. ATP:butanoate 1-phosphotransferase (EC 2.7.2.7, 2.7.2.1, 2.7.2.15, 2.7.2.14), encoded by GG692710_1_51.
- NAD + Retinol ⇌ H+ + NADH + Retinal in the cytosol. Retinol:NAD+ oxidoreductase (EC 1.1.1.1), encoded by GG692710_1_471.
- NADH + Mevaldate → NAD + Mevalonic acid in the cytosol. (R)-Mevalonate:NAD+ oxidoreductase (EC 1.1.1.1), encoded by GG692710_1_471.
- H+ + NADH + Propanal ⇌ NAD + Optal in the cytosol. Propane-1,3-diol:NAD+ 1-oxidoreductase (EC 1.1.1.1), encoded by GG692710_1_471.
- NAD + 2-phenylethanol ⇌ H+ + NADH + alpha-Tolualdehyde in the cytosol. Phenylethylalcohol:NAD+ oxidoreductase (EC 1.1.1.1), encoded by GG692710_1_471.
- H+ + ATP + Isobutyrate ⇌ ADP + 2-Methylpropionyl phosphate in the cytosol. ATP:branched-chain-fatty-acid 1-phosphotransferase (EC 2.7.2.7, 2.7.2.1, 2.7.2.15, 2.7.2.14), encoded by GG692710_1_51.
- NAD + Tyrosol ⇌ H+ + NADH + 4-Hydroxyphenylacetaldehyde in the cytosol. 4-Hydroxyphenylethanol:NAD+ oxidoreductase (EC 1.1.1.1), encoded by GG692710_1_471.
- NAD + 5beta-Cholestane-3alpha,7alpha,26-triol ⇌ H+ + NADH + 3alpha,7alpha-Dihydroxy-5beta-cholestan-26-al in the cytosol. rxn03282 (EC 1.1.1.1), encoded by GG692710_1_471.
- NAD + 3,4-Dihydroxyphenylethyleneglycol ⇌ H+ + NADH + 3,4-Dihydroxymandelaldehyde in the cytosol. 3,4-Dihydroxyphenylethyleneglycol:NAD+ oxidoreductase (EC 1.1.1.1), encoded by GG692710_1_471.
- NAD + Isoamyl alcohol ⇌ H+ + NADH + 3-Methylbutanal in the cytosol. 3-Methylbutanol:NAD(P) oxidoreductase (EC 1.1.1.1), encoded by GG692710_1_471.
- NAD + 1-Naphthalenemethanol ⇌ H+ + NADH + 1-Naphthaldehyde in the cytosol. 1-hydroxymethylnaphthalene:NAD+ oxidoreductase (EC 1.1.1.1), encoded by GG692710_1_471.
- NAD + (2-Naphthyl)methanol ⇌ H+ + NADH + 2-Naphthaldehyde in the cytosol. (2-naphthyl)methanol:NAD+ oxidoreductase (EC 1.1.1.1), encoded by GG692710_1_471.
- H+ + NADH + Chloral hydrate → H2O + NAD + Trichloroethanol in the cytosol. Trichloroethanol:NAD+ oxidoreductase (EC 1.1.1.1), encoded by GG692710_1_471.
- H+ + NADH + Aldophosphamide ⇌ NAD + Alcophosphamide in the cytosol. alcophosphamide:NAD+ oxidoreductase (EC 1.1.1.1), encoded by GG692710_1_471.
- NAD + 2-Phenyl-1,3-propanediol monocarbamate ⇌ H+ + NADH + 3-Carbamoyl-2-phenylpropionaldehyde in the cytosol. 2-phenyl-1,3-propanediol monocarbamate:NAD+ oxidoreductase (EC 1.1.1.1), encoded by GG692710_1_471.
- NAD + 4-Hydroxy-5-phenyltetrahydro-1,3-oxazin-2-one ⇌ H+ + NADH + 5-Phenyl-1,3-oxazinane-2,4-dione in the cytosol. 4-hydroxy-5-phenyltetrahydro-1,3-oxazin-2-one:NAD+ oxidoreductase (EC 1.1.1.1), encoded by GG692710_1_471.
- NAD + trans-3-Chloro-2-propene-1-ol ⇌ H+ + NADH + 3-Chloroallyl aldehyde in the cytosol. trans-3-Chloro-2-propene-1-ol:NAD+ oxidoreductase (EC 1.1.1.1), encoded by GG692710_1_471.
- NAD + cis-3-Chloro-2-propene-1-ol ⇌ H+ + NADH + cis-3-Chloroallyl aldehyde in the cytosol. cis-3-Chloro-2-propene-1-ol:NAD+ oxidoreductase (EC 1.1.1.1), encoded by GG692710_1_471.

Subsystem: (S)-propane-1,2-diol degradation